Shen2019 (dwgoblue/SCOOTI), a genome-scale metabolic model of Homo sapiens: subsystems with one or two reactions

- cis-beta-D-Glucosyl-2-hydroxycinnamate + H2O -> cis-2-Hydroxy cinnamate + D-Glucose + H+ in the cytosol. beta-D-Glucosyl-2-coumarinate glucohydrolase (EC 3.2.1.21), encoded by GBA3.
- 2 trans-4-Hydroxycinnamate + O2 -> 2 3,4-Dihydroxy-trans-cinnamate in the cytosol. 4-Coumarate:oxygen oxidoreductase, encoded by TYR.
Subsystem: Stilbene, coumarine and lignin biosynthesis

- 5 H+ + 3 NADPH + 3 O2 + Protoheme -> Biliverdin + Carbon monoxide + Fe2+ + 3 H2O + 3 NADP+ in the cytosol. Heme oxygenase 1 (EC 1.14.99.3), encoded by HMOX1 or HMOX2.
- Biliverdin + H+ + NADPH -> Bilirubin + NADP+ in the cytosol. Nad(p)h biliverdin reductase (EC 1.3.1.24), encoded by BLVRB or BLVRA.
Subsystem: Heme Degradation

- 2 Aquacob(III)alamin + H+ + NADH -> 2 Cob(II)alamin + 2 H2O + NAD+ in the cytosol. NADH:cob(III)alamine oxidoreductase (EC 1.16.1.3), no gene assigned.
- ATP + Cob(I)alamin + H+ <-> Adenosylcobalamin + Inorganic triphosphate in the mitochondrion. cob(I)alamin adenosyltransferase, mitochondrial (EC 2.5.1.17), encoded by MMAA.
Subsystem: Vitamin B12 Metabolism

- D-Arginine + H2O + O2 -> 5-Guanidino-2-oxopentanoate + Hydrogen peroxide + Ammonium in the peroxisome. D-arginine oxidase, perixosomal (EC 1.4.3.3), encoded by DAO.
- H2O + O2 + D-Ornithine -> 5-Amino-2-oxopentanoate + Hydrogen peroxide + Ammonium in the peroxisome. D-ornithine oxidase, perixosomal (EC 1.4.3.3), encoded by DAO.
Subsystem: D-arg and D-orn metabolism

- O2 + L-Phenylalanine + Tetrahydrobiopterin -> Tetrahydrobiopterin-4a-carbinolamine + L-Tyrosine in the cytosol. L-Phenylalanine,tetrahydrobiopterin:oxygen oxidoreductase (4-hydroxylating), encoded by PAH.
Subsystem: Tyr, Phe, Trp Biosynthesis

- H2O + Inorganic triphosphate -> H+ + Phosphate + Diphosphate in the cytosol. inorganic triphosphatase (EC 3.6.1.25), no gene assigned.
- H2O + Inorganic triphosphate -> H+ + Phosphate + Diphosphate in the mitochondrion. inorganic triphosphatase, mitochondrial (EC 3.6.1.25), no gene assigned.
Subsystem: Others

- Tyr-194 of apo-glycogenin protein (primer for glycogen synthesis) <-> in the cytosol. DM_Tyr-ggn[c], encoded by GYG1 or GYG2.
Subsystem: Demand